output_pathwaytools_HS (PaulineGHG/aucomana): L-homoserine biosynthesis
Organism: an organism or community that the file does not name
3 reactions and 4 genes.

1. aspartate-semialdehyde dehydrogenase (ASPARTATE-SEMIALDEHYDE-DEHYDROGENASE-RXN)
   NADP+ + L-aspartate 4-semialdehyde + phosphate <-> L-aspartyl-4-phosphate + NADPH + H+  (cytosol)
   Genes: EcHS_A3633

2. aspartokinase/homoserine dehydrogenase I (ASPARTATEKIN-RXN)
   L-aspartate + ATP -> L-aspartyl-4-phosphate + ADP  (cytosol)
   Genes: (EcHS_A4174) or (EcHS_A4263) or (EcHS_A0003)

3. aspartokinase/homoserine dehydrogenase I (HOMOSERDEHYDROG-RXN)
   L-aspartate 4-semialdehyde + NAD(P)H + H+ -> L-homoserine + NAD(P)+  (cytosol)
   Genes: (EcHS_A4174) or (EcHS_A0003)